Lysine degradation - Wolbachia endosymbiont of Drosophila yakuba
KEGG pathway wey00310
Organism: Wolbachia endosymbiont of Drosophila yakuba (Prokaryotes > Bacteria > Alphaproteobacteria > Wolbachia)
Projected from a reference pathway through KEGG orthologs, so not all of it need apply to this organism.
Class: Metabolism > Amino acid metabolism

[Reactions]
  [Dihydrolipoyllysine-residue succinyltransferase] S-glutaryldihydrolipoyllysine => Glutaryl-CoA. Glutaryl-CoA + Enzyme N6-(dihydrolipoyl)lysine <=> CoA + [Dihydrolipoyllysine-residue succinyltransferase] S-glutaryldihydrolipoyllysine (R02571, EC 2.3.1.61). Catalysed by 2-oxoglutarate dehydrogenase E2 component (dihydrolipoamide succinyltransferase): sucB (wYak_10180).
  Enzyme N6-(dihydrolipoyl)lysine => Enzyme N6-(lipoyl)lysine. Enzyme N6-(dihydrolipoyl)lysine + NAD+ <=> Enzyme N6-(lipoyl)lysine + NADH + H+ (R07618, EC 1.8.1.4). Catalysed by dihydrolipoyl dehydrogenase: lpdA1 (wYak_02080), lpdA2 (wYak_04920).
